Boundary Conditions - Misc in Homo sapiens
Subsystem of S1SBMLmodel (Benjamin-Reyes-S/MitoCore-curation-workflow), a genome-scale metabolic model of Homo sapiens. It holds 19 reactions.

reaction | equation | compartment | EC | gene rule | PMID
r0899: r0899 Beta-alanine | beta-Alanine [cytosol] → beta-Alanine [external] | several | - | - | - Closed in the default model.
FE2t: FE2t iron (II) transport | Fe2 [external] ⇌ Fe2 [cytosol] | several | - | - | -
H2Ot: H2Ot H2O transport via diffusion | H2O [external] ⇌ H2O [cytosol] | several | - | - | -
Hct_MitoCore: Hct MitoCore Proton escape - cytosolic | H [external] ⇌ H [cytosol] | several | - | - | -
Hmt_MitoCore: Hmt MitoCore Proton escape - mitochondrial | H [external] ⇌ H [mitochondrion] | several | - | - | -
SO3t_MitoCore: SO3t MitoCore Sulfite | Sulfite [external] → Sulfite [cytosol] | several | - | - | - Closed in the default model.
TSULt_MitoCore: TSULt MitoCore Thiosulfate | Thiosulfate [external] ⇌ Thiosulfate [cytosol] | several | - | - | -
r0940: r0940 hydrogen sulfide | Hydrogen sulfide [cytosol] ⇌ Hydrogen sulfide [external] | several | - | - | -
CYANt: CYANt Cyanide transport via diffusion (extracellular to cytosol) | Cyanide ion [external] ⇌ Cyanide ion [cytosol] | several | - | - | -
TCYNTt: TCYNTt Thiocyanate | Thiocyanate [cytosol] ⇌ Thiocyanate [external] | several | - | - | -
r1423: r1423 Phosphate facilitated diffusion | Orthophosphate [cytosol] ⇌ Orthophosphate [external] | several | - | - | -
FORt_MitoCore: FORt MitoCore Formate | Formate [external] → Formate [cytosol] | several | - | - | - Closed in the default model.
FOLt_MitoCore: FOLt MitoCore Folate | Folate [external] → Folate [cytosol] | several | - | - | - Closed in the default model.
NADHt_MitoCore: NADHt MitoCore NADH pool | NADH [external] → NADH [cytosol] | several | - | - | - Closed in the default model.
NADt_MitoCore: NADt MitoCore NAD+ pool | NAD [external] ⇌ NAD [cytosol] | several | - | - | -
NADHtm_MitoCore: NADHtm MitoCore NADH pool mitochondrial | NADH [external] → NADH [mitochondrion] | several | - | - | - Closed in the default model.
NADtm_MitoCore: NADtm MitoCore NAD+ pool mitochondrial | NAD [external] → NAD [mitochondrion] | several | - | - | - Closed in the default model.
COt: COt CO transporter via diffusion | CO [cytosol] ⇌ CO [external] | several | - | - | -
NOt: NOt NO transport (diffusion) | Nitric oxide [external] ⇌ Nitric oxide [cytosol] | several | - | - | -